One subsystem of Coxiella burnetii RSA 493 (ModelSEED/ProjectNotebooks), a genome-scale metabolic model of Coxiella burnetii RSA 493: 3 reactions and 3 genes.
The model file names no subsystems; reactions are grouped by the subsystem or pathway that their identifiers have in BiGG, VMH, KEGG or MetaCyc, so a group may be only a fragment of its pathway.

1. (S)-3-hydroxyacyl-CoA:NAD+ oxidoreductase, EC 1.1.1.157, 1.1.1.35
   (3S)-3-Hydroxyadipyl-CoA + NAD <-> NADH + H+ + 3-Oxoadipyl-CoA  (cytosol)
   Genes: peg_550

2. L-Phenylalanine:2-oxoglutarate aminotransferase, EC 2.6.1.1, 2.6.1.5, 2.6.1.57
   L-Phenylalanine + 2-Oxoglutarate <-> L-Glutamate + Phenylpyruvate  (cytosol)
   Genes: GAP

3. L-Phenylalanine carboxy-lyase, EC 4.1.1.28, 4.1.1.53
   L-Phenylalanine + H+ -> Phenethylamine + CO2  (cytosol)
   Genes: peg_2147

Genes: peg_550, GAP, peg_2147

Subsystem: Phenylalanine metabolism